Lactobacillus salivarius strain KLW005 (Tjmoutinho/Lactobacillus): Pentose phosphate pathway
Organism: Ligilactobacillus salivarius
13 reactions and 20 genes.
The model file names no subsystems; reactions are grouped by the subsystem or pathway that their identifiers have in BiGG, VMH, KEGG or MetaCyc, so a group may be only a fragment of its pathway.

1. ATP:D-ribose 5-phosphotransferase (rxn00772_c), EC 2.7.1.15
   ATP + D-Ribose <-> ADP + H+ + ribose-5-phosphate  (cytosol)
   Genes: 1624_.SBML_DOT__peg_._802

2. ATP:D-ribose-5-phosphate diphosphotransferase (rxn00770_c), EC 2.7.6.1
   ATP + ribose-5-phosphate <-> AMP + H+ + PRPP  (cytosol)
   Genes: 1624_.SBML_DOT__peg_._1180 or 1624_.SBML_DOT__peg_._1955

3. Sedoheptulose-7-phosphate:D-glyceraldehyde-3-phosphate glycolaldehyde transferase (rxn01200_c), EC 2.2.1.1
   Glyceraldehyde3-phosphate + Sedoheptulose7-phosphate <-> ribose-5-phosphate + D-Xylulose5-phosphate  (cytosol)
   Genes: 1624_.SBML_DOT__peg_._303 or 1624_.SBML_DOT__peg_._351

4. D-Ribose 1,5-phosphomutase (rxn00778_c), EC 5.4.2.2, 5.4.2.7
   Ribose 1-phosphate <-> ribose-5-phosphate  (cytosol)
   Genes: 1624_.SBML_DOT__peg_._1709

5. D-Ribulose-5-phosphate 3-epimerase (rxn01116_c), EC 5.1.3.1
   D-Ribulose5-phosphate <-> D-Xylulose5-phosphate  (cytosol)
   Genes: (1624_.SBML_DOT__peg_._1255 or 1624_.SBML_DOT__peg_._1271 or 1624_.SBML_DOT__peg_._1412 or 1624_.SBML_DOT__peg_._353) or 1624_.SBML_DOT__peg_._185

6. D-Xylulose 5-phosphate D-glyceraldehyde-3-phosphate-lyase (adding phosphate; acetyl-phosphate-forming) (rxn01187_c), EC 4.1.2.22, 4.1.2.9
   Phosphate + D-Xylulose5-phosphate -> H2O + Glyceraldehyde3-phosphate + Acetylphosphate  (cytosol)
   Genes: 1624_.SBML_DOT__peg_._1419 or 1624_.SBML_DOT__peg_._1865

7. sedoheptulose-7-phosphate:D-glyceraldehyde-3-phosphate glyceronetransferase (rxn01333_c), EC 2.2.1.2
   Glyceraldehyde3-phosphate + Sedoheptulose7-phosphate <-> D-fructose-6-phosphate + D-Erythrose4-phosphate  (cytosol)
   Genes: 1624_.SBML_DOT__peg_._305 or 1624_.SBML_DOT__peg_._352

8. ATP:2-dehydro-3-deoxy-D-gluconate 6-phosphotransferase (rxn01123_c), EC 2.7.1.178, 2.7.1.45
   ATP + 2-keto-3-deoxygluconate <-> ADP + H+ + 2-Keto-3-deoxy-6-phosphogluconate  (cytosol)
   Genes: 1624_.SBML_DOT__peg_._173

9. ATP:(R)-glycerate 2-phosphotransferase (rxn08647_c), EC 2.7.1.-, 2.7.1.165, 2.7.1.31
   ATP + Glycerate <-> ADP + H+ + 2-Phospho-D-glycerate  (cytosol)
   Genes: 1624_.SBML_DOT__peg_._721

10. Deoxyribokinase (rxn01987_c), EC 2.7.1.15
   ADP + H+ + deoxyribose-5-phosphate <-> ATP + Thyminose  (cytosol)
   Genes: 1624_.SBML_DOT__peg_._802

11. beta-D-Glucose-6-phosphate:NADP+ 1-oxoreductase (rxn01975_c), EC 1.1.1.49
   NADP + beta-D-Glucose 6-phosphate <-> NADPH + H+ + 6-phospho-D-glucono-1-5-lactone  (cytosol)
   Genes: 1624_.SBML_DOT__peg_._693

12. 6-Phospho-D-glucono-1,5-lactone lactonohydrolase (rxn01476_c), EC 3.1.1.31
   H2O + 6-phospho-D-glucono-1-5-lactone -> H+ + 6-Phospho-D-gluconate  (cytosol)
   Genes: 1624_.SBML_DOT__peg_._133

13. 6-Phospho-D-gluconate:NADP+ 2-oxidoreductase (decarboxylating) (rxn01115_c), EC 1.1.1.351, 1.1.1.44
   NADP + 6-Phospho-D-gluconate -> NADPH + CO2 + D-Ribulose5-phosphate  (cytosol)
   Genes: 1624_.SBML_DOT__peg_._514

Genes: 1624_.SBML_DOT__peg_._802, 1624_.SBML_DOT__peg_._173, 1624_.SBML_DOT__peg_._1255, 1624_.SBML_DOT__peg_._1271, 1624_.SBML_DOT__peg_._1412, 1624_.SBML_DOT__peg_._353, 1624_.SBML_DOT__peg_._185, 1624_.SBML_DOT__peg_._721, 1624_.SBML_DOT__peg_._133, 1624_.SBML_DOT__peg_._305, 1624_.SBML_DOT__peg_._352, 1624_.SBML_DOT__peg_._1180, 1624_.SBML_DOT__peg_._1955, 1624_.SBML_DOT__peg_._514, 1624_.SBML_DOT__peg_._1419, 1624_.SBML_DOT__peg_._1865, 1624_.SBML_DOT__peg_._303, 1624_.SBML_DOT__peg_._351, 1624_.SBML_DOT__peg_._693, 1624_.SBML_DOT__peg_._1709